One subsystem of CA2 (SystemsBioinformatics/pub-data), a genome-scale metabolic model of Lactiplantibacillus plantarum WCFS1: 5 reactions and 8 genes.
The model file names no subsystems; reactions are grouped by the subsystem or pathway that their identifiers have in BiGG, VMH, KEGG or MetaCyc, so a group may be only a fragment of its pathway.

1. Oxoglutarate dehydrogenase (dihydrolipoamide S-succinyltransferase), EC 2.3.1.61
   Coenzyme A + S Succinyldihydrolipoamide -> Succinyl-CoA + Dihydrolipoamide  (cytosol)
   Note: MetaNetX (MNX) Equation: MNXR68327

2. 2-Oxogluterate dehydrogenase, EC 2.3.1.61
   Nicotinamide adenine dinucleotide + Coenzyme A + 2-Oxoglutarate -> Nicotinamide adenine dinucleotide - reduced + CO2 + Succinyl-CoA  (cytosol)
   Genes: lp_2151
   Note: BioCyc: META:2OXOGLUTARATEDEH-RXN
MetaNetX (MNX) Equation: MNXR595
KEGG Reaction: R08549
RHEA: 27786;27787;27788;27789
UniPathway Reaction: UCR08549;UER00997

3. Citrate lyase, EC 4.1.3.6
   Citrate -> Acetate + Oxaloacetate  (cytosol)
   Genes: lp_1109 or (lp_1107 and lp_1109) or (lp_1109 and lp_1114) or (lp_1107 and lp_1108 and lp_1109)
   Note: BioCyc: META:CITLY-RXN
BioPath Reaction: RXN00408
MetaNetX (MNX) Equation: MNXR1171
RHEA: 10760;10761;10762;10763
KEGG Reaction: R00362

4. Malate dehydrogenase, EC 1.1.1.37
   Nicotinamide adenine dinucleotide + L-Malate <-> H+ + Nicotinamide adenine dinucleotide - reduced + Oxaloacetate  (cytosol)
   Genes: lp_2349 or lp_3150
   Note: BioCyc: META:MALATE-DEH-RXN
BioPath Reaction: RXN00015
MetaNetX (MNX) Equation: MNXR3464
KEGG Reaction: R00342
RHEA: 21432;21433;21434;21435
UniPathway Reaction: UCR00342;UER00721

5. Fumarase, EC 4.2.1.2
   H2O + Fumarate <-> L-Malate  (cytosol)
   Genes: lp_1112
   Note: BioCyc: META:FUMHYDR-RXN
BioPath Reaction: RXN00540
MetaNetX (MNX) Equation: MNXR2338
KEGG Reaction: R01082
RHEA: 12460;12461;12462;12463
UniPathway Reaction: UCR01082;UER01007

Subsystem: Citric Acid Cycle